469616.30 (emmamglass/PATHGENN): Arginine and proline metabolism
Organism: Fusobacterium mortiferum ATCC 9817
17 reactions and 21 genes.
The model file names no subsystems; reactions are grouped by the subsystem or pathway that their identifiers have in BiGG, VMH, KEGG or MetaCyc, so a group may be only a fragment of its pathway.
Identifiers like fmo:C4N19_08265 are KEGG genes, often of other species, which seem to stand in for this genome's matching genes.

1. ARGDC (rxn35371_c), EC 4.1.1.19
   L-Arginine + H+ <-> Agmatine + CO2  (cytosol)
   Genes: fmo:C4N19_08265

2. N-Carbamoylputrescine amidohydrolase (rxn00853_c), EC 3.5.1.53
   N-Carbamoylputrescine + H2O + 2 H+ -> Putrescine + CO2 + NH3  (cytosol)
   Genes: bpo:BP951000_1413 or keb:GXN75_07465

3. Acetyl-Coa:Putrescine N-Acetyltransferase (rxn00855_c), EC 2.3.1.57
   Acetyl-CoA + Putrescine -> N-Acetylputrescine + CoA + H+  (cytosol)
   Genes: vga:BSQ33_16285 or fva:FV113G1_00310 or ljo:LJ_1226

4. 4-Guanidinobutanamide amidohydrolase (rxn38142_c), EC 3.5.1.4
   4-Guanidinobutanamide + H2O -> 4-Guanidinobutanoate + NH3  (cytosol)
   Genes: mmw:Mmwyl1_0451 or fmo:C4N19_03795 or lagg:B0E33_10030

5. L-erythro-4-Hydroxyglutamate:2-oxoglutarate aminotransferase (rxn32253_c), EC 2.6.1.1, 2.6.1.23
   (2S,4R)-2-amino-4-hydroxypentanedioate + 2-Oxoglutarate <-> (2R)-2-hydroxy-4-oxopentanedioate + L-Glutamate  (cytosol)
   Genes: fmo:C4N19_10140

6. Amino-Acid N-Acetyltransferase (rxn33610_c), EC 2.3.1.1
   Acetyl-CoA + L-Glutamate -> N-Acetyl-L-glutamate + CoA + H+  (cytosol)
   Genes: muc:MuYL_1293 or ssm:Spirs_0662

7. ATP-L-glutamate 5-phosphotransferase (rxn38123_c), EC 2.7.2.11
   ATP + L-Glutamate <-> ADP + L-Glutamyl 5-phosphate  (cytosol)
   Genes: fmo:C4N19_05475

8. Glutamate-5-Semialdehyde Dehydrogenase, Glyoxysome (rxn34567_c), EC 1.2.1.41
   L-Glutamyl 5-phosphate + NADPH + H+ -> L-Glutamate5-semialdehyde + NADP + Phosphate  (cytosol)
   Genes: fmo:C4N19_05470

9. 1-pyrroline-5-carboxylate reductase (rxn38909_c), EC 1.5.1.2
   L-Proline + NADP <-> 1-Pyrroline-5-carboxylate + NADPH + 2 H+  (cytosol)
   Genes: fmo:C4N19_05060 or fpla:A4U99_07255

10. 1-pyrroline-5-carboxylate reductase (rxn38910_c), EC 1.5.1.2
   NAD + L-Proline <-> NADH + 2 H+ + 1-Pyrroline-5-carboxylate  (cytosol)
   Genes: fmo:C4N19_05060 or fpla:A4U99_07255

11. HPROa (rxn30397_c), EC 1.5.1.2
   trans-4-Hydroxy-L-proline + NAD <-> 3-Hydroxy-L-1-pyrroline-5-carboxylate + NADH + 2 H+  (cytosol)
   Genes: fmo:C4N19_05060 or fpla:A4U99_07255

12. L-hydroxyproline dehydrogenase (NADP) (rxn30398_c), EC 1.5.1.2
   NADP + trans-4-Hydroxy-L-proline <-> NADPH + 2 H+ + 3-Hydroxy-L-1-pyrroline-5-carboxylate  (cytosol)
   Genes: fmo:C4N19_05060 or fpla:A4U99_07255

13. Urea-1-carboxylate amidohydrolase (rxn00002_c), EC 3.5.1.54
   Allophanate + H2O + 3 H+ -> 2 CO2 + 2 NH3  (cytosol)
   Genes: ndp:E2C04_14660

14. Creatinine iminohydrolase (rxn02090_c), EC 3.5.4.1, 3.5.4.21
   Creatinine + H2O + H+ <-> N-Methylhydantoin + NH3  (cytosol)
   Genes: loki:Lokiarch_40350

15. Creatinine amidohydrolase (rxn01374_c), EC 3.5.2.10
   Creatinine + H2O <-> Creatine  (cytosol)
   Genes: fmo:C4N19_05010

16. Proline Racemase (rxn00933_c), EC 5.1.1.4
   L-Proline -> D-Proline  (cytosol)
   Genes: apra:G3A50_21160

17. ARGININE-DEIMINASE-RXN (rxn33448_c), EC 3.5.3.6
   H2O + L-Arginine -> NH3 + Citrulline  (cytosol)
   Genes: acia:SE86_01335

Genes: fmo:C4N19_08265, bpo:BP951000_1413, keb:GXN75_07465, mmw:Mmwyl1_0451, fmo:C4N19_03795, lagg:B0E33_10030, fmo:C4N19_10140, muc:MuYL_1293, ssm:Spirs_0662, fmo:C4N19_05060, fpla:A4U99_07255, ndp:E2C04_14660, vga:BSQ33_16285, fva:FV113G1_00310, ljo:LJ_1226, loki:Lokiarch_40350, fmo:C4N19_05010, fmo:C4N19_05470, apra:G3A50_21160, acia:SE86_01335, fmo:C4N19_05475